One subsystem of SRR9274662.asm1 (Gibbons-Lab/2021_microbiome_course_data), a genome-scale metabolic model of an organism or community that the file does not name: 4 reactions and 3 genes.
The model file names no subsystems; reactions are grouped by the subsystem or pathway that their identifiers have in BiGG, VMH, KEGG or MetaCyc, so a group may be only a fragment of its pathway.

reaction | equation | compartment | EC | gene rule | PMID
Isocitrate:NADP+ oxidoreductase (decarboxylating) | Isocitrate + NADP+ ⇌ H+ + NADPH + Oxalosuccinate | cytosol | - | k141_105_16 | -
Oxalosuccinate carboxy-lyase (2-oxoglutarate-forming) | H+ + Oxalosuccinate → 2-Oxoglutarate + CO2 | cytosol | - | k141_105_16 | -
Phosphofructokinase (s7p) | ATP + Sedoheptulose 7-phosphate → ADP + Sedoheptulose 1,7-bisphosphate + H+ | cytosol | - | k141_105_21 | -
Succinate dehydrogenase dehydrogenase (menaquinone 8 as acceptor) | FAD + 2 H+ + Menaquinone 7 + Succinate → FADH2 + Fumarate + Menaquinol 7 | cytosol | - | k141_106_16 | -

Subsystem: Energy Production and Conversion